lactate fermentation to acetate, CO2 and hydrogen (Desulfovibrionales) in an organism or community that the file does not name
Subsystem of ccme_p (ZOROLOLO/Chroococcidiopsis_GEM), a genome-scale metabolic model of an organism or community that the file does not name. It holds 3 reactions and 3 genes.

1. ATP:acetate phosphotransferase (rxn00225_c0), EC 2.7.2.1
   ATP + Acetate <=> ADP + Acetylphosphate  (cytosol)
   Genes: NZ_CP083761_1_1234 or NZ_CP083761_1_2898

2. ATP:propanoate phosphotransferase (rxn00985_c0), EC 2.7.2.15, 2.7.2.1
   ATP + Propionate <=> ADP + Propionyl phosphate  (cytosol)
   Genes: NZ_CP083761_1_1234 or NZ_CP083761_1_2898

3. (R)-Lactate:ferricytochrome-c-553 2-oxidoreductase (rxn15020_c0), EC 1.1.2.5
   D-Lactate + 2 Ferricytochrome c-553 <=> Pyruvate + 2 Ferrocytochrome c-553  (cytosol)
   Genes: NZ_CP083761_1_1923

Genes: NZ_CP083761_1_1234, NZ_CP083761_1_2898, NZ_CP083761_1_1923